pyruvate fermentation to acetone in an organism or community that the file does not name
Subsystem of GCA_030284685.1 (dienerlab/2026_strain_course), a genome-scale metabolic model of an organism or community that the file does not name. It holds 20 reactions.

- CoA + 3-Oxoadipyl-CoA → Acetyl-CoA + Succinyl-CoA in the cytosol. Succinyl-CoA:acetyl-CoA C-acyltransferase (EC 2.3.1.16, 2.3.1.9), no gene assigned.
- 2 Acetyl-CoA ⇌ CoA + Acetoacetyl-CoA in the cytosol. Acetyl-CoA:acetyl-CoA C-acetyltransferase (EC 2.3.1.16, 2.3.1.9), no gene assigned.
- Acetyl-CoA + Propionyl-CoA ⇌ CoA + 2-Methylacetoacetyl-CoA in the cytosol. acetyl-CoA:propanoyl-CoA 2-C-acetyltransferase (EC 2.3.1.16, 2.3.1.9), no gene assigned.
- Acetyl-CoA + Butyryl-CoA ⇌ CoA + 3-Oxohexanoyl-CoA in the cytosol. butanoyl-CoA:acetyl-CoA C-butanoyltransferase (EC 2.3.1.16, 2.3.1.9), no gene assigned.
- Acetyl-CoA + Octanoyl-CoA ⇌ CoA + 3-Oxodecanoyl-CoA in the cytosol. Octanoyl-CoA:acetyl-CoA C-acyltransferase (EC 2.3.1.16, 2.3.1.9), no gene assigned.
- Acetyl-CoA + Myristoyl-CoA ⇌ CoA + 3-Oxopalmitoyl-CoA in the cytosol. myristoyl-CoA:acetylCoA C-myristoyltransferase (EC 2.3.1.16, 2.3.1.9), no gene assigned.
- Acetyl-CoA + Decanoyl-CoA ⇌ CoA + 3-Oxododecanoyl-CoA in the cytosol. Decanoyl-CoA:acetyl-CoA C-acyltransferase (EC 2.3.1.16, 2.3.1.9), no gene assigned.
- Acetyl-CoA + Hexanoyl-CoA ⇌ CoA + 3-Oxooctanoyl-CoA in the cytosol. Hexanoyl-CoA:acetyl-CoA C-acyltransferase (EC 2.3.1.16, 2.3.1.9), no gene assigned.
- CoA + Benzoyl acetyl-CoA ⇌ H+ + Acetyl-CoA + Benzoyl-CoA in the cytosol. rxn03796 (EC 2.3.1.16, 2.3.1.9), no gene assigned.
- Acetyl-CoA + Acyl-CoA ⇌ CoA + 3-Oxoacyl-CoA in the cytosol. Acyl-CoA:acetyl-CoA C-acyltransferase (EC 2.3.1.16, 2.3.1.9), no gene assigned.
- Acetyl-CoA + Lauroyl-CoA ⇌ CoA + 3-Oxotetradecanoyl-CoA in the cytosol. Lauroyl-CoA:acetyl-CoA C-acyltransferase (EC 2.3.1.16, 2.3.1.9), no gene assigned.
- Acetyl-CoA + OPC6-CoA ⇌ CoA + 3-Oxo-OPC8-CoA in the cytosol. rxn07681 (EC 2.3.1.16, 2.3.1.9), no gene assigned.
- Acetyl-CoA + OPC4-CoA ⇌ CoA + 3-Oxo-OPC6-CoA in the cytosol. rxn07685 (EC 2.3.1.16, 2.3.1.9), no gene assigned.
- Acetyl-CoA + (+)-7-Isojasmonic acid CoA ⇌ CoA + 3-Oxo-OPC4-CoA in the cytosol. rxn07689 (EC 2.3.1.16, 2.3.1.9), no gene assigned.
- Acetyl-CoA + (4Z,7Z,10Z,13Z,16Z,19Z)-Docosahexaenoyl-CoA ⇌ CoA + (6Z,9Z,12Z,15Z,18Z,21Z)-3-Oxotetracosahexa-6,9,12,15,18,21-enoyl-CoA in the cytosol. rxn07727 (EC 2.3.1.16, 2.3.1.9), no gene assigned.
- Acetyl-CoA + (4Z,7Z,10Z,13Z,16Z)-Docosapentaenoyl-CoA ⇌ CoA + (6Z,9Z,12Z,15Z,18Z)-3-Oxotetracosapenta-6,9,12,15,18-enoyl-CoA in the cytosol. rxn07743 (EC 2.3.1.16, 2.3.1.9), no gene assigned.
- CoA + 7-Methyl-3-oxo-6-octenoyl-CoA ⇌ Acetyl-CoA + 5-Methylhex-4-enoyl-CoA in the cytosol. 7-methyl-3-oxo-6-octenoyl-CoA:acetyl-CoA C-acyltransferase (EC 2.3.1.16, 2.3.1.9), no gene assigned.
- CoA + 5-Methyl-3-oxo-4-hexenoyl-CoA ⇌ H+ + Acetyl-CoA + Dimethylacryloyl-CoA in the cytosol. 3-methylcrotonyl-CoA:acetyl-CoA C-acyltransferase (EC 2.3.1.16, 2.3.1.9), no gene assigned.
- CoA + 3alpha,7alpha-Dihydroxy-5beta-24-oxocholestanoyl-CoA → Propionyl-CoA + Chenodeoxyglycocholoyl-CoA in the cytosol. acetyl-CoA C-acyltransferase, putative / 3-ketoacyl-CoA thiolase, putative (EC 2.3.1.16, 2.3.1.9), no gene assigned.
- CoA + 3-Oxostearoyl-CoA → H+ + Acetyl-CoA + Palmitoyl-CoA in the cytosol. 3-ketoacyl-CoA thiolase (EC 2.3.1.16, 2.3.1.9), no gene assigned.